Transport, Inner Membrane in an organism or community that the file does not name
Subsystem of bin28.mdl (vicru93/Community-scale-metabolic-modelling-in-AD), a genome-scale metabolic model of an organism or community that the file does not name. It holds 23 reactions and 30 genes.
The model file names no subsystems; reactions are grouped by the subsystem or pathway that their identifiers have in BiGG, VMH, KEGG or MetaCyc, so a group may be only a fragment of its pathway.

reaction | equation | compartment | EC | gene rule | PMID
rxn05318_c0: ADNt2r | H+ [extracellular space] + Adenosine [extracellular space] <-> H+ [cytosol] + Adenosine [cytosol] | several | - | bin28.fa_assembly.RAST.CDS.5_mRNA and bin28.fa_assembly.RAST.CDS.5 | -
rxn05316_c0: INSt2r | H+ [extracellular space] + Inosine [extracellular space] <-> H+ [cytosol] + Inosine [cytosol] | several | - | bin28.fa_assembly.RAST.CDS.5_mRNA and bin28.fa_assembly.RAST.CDS.5 | -
rxn05569_c0: D-glucosamine transport via PEP:Pyr PTS | Phosphoenolpyruvate [cytosol] + GLUM [extracellular space] <-> Pyruvate [cytosol] + D-Glucosamine phosphate [cytosol] | several | - | bin28.fa_assembly.RAST.CDS.1780_mRNA and bin28.fa_assembly.RAST.CDS.1780 | -
rxn05560_c0: D-fructose transport via PEP:Pyr PTS | Phosphoenolpyruvate [cytosol] + D-Fructose [extracellular space] <-> Pyruvate [cytosol] + D-fructose-1-phosphate [cytosol] | several | - | bin28.fa_assembly.RAST.CDS.1780_mRNA and bin28.fa_assembly.RAST.CDS.1780 | -
rxn05607_c0: maltose transport via PEP:Pyr PTS | Phosphoenolpyruvate [cytosol] + Maltose [extracellular space] <-> Pyruvate [cytosol] + maltose-6-phosphate [cytosol] | several | - | bin28.fa_assembly.RAST.CDS.1780_mRNA and bin28.fa_assembly.RAST.CDS.1780 | -
rxn05501_c0: arbutin transport via PEP:Pyr PTS | Phosphoenolpyruvate [cytosol] + Ursin [extracellular space] <-> Pyruvate [cytosol] + Arbutin-6P [cytosol] | several | - | bin28.fa_assembly.RAST.CDS.1780_mRNA and bin28.fa_assembly.RAST.CDS.1780 | -
rxn05610_c0: D-mannose transport via PEP:Pyr PTS | Phosphoenolpyruvate [cytosol] + D-Mannose [extracellular space] <-> Pyruvate [cytosol] + D-mannose-6-phosphate [cytosol] | several | - | bin28.fa_assembly.RAST.CDS.1780_mRNA and bin28.fa_assembly.RAST.CDS.1780 | -
rxn05539_c0: oligopeptide-transporting ATPase | H2O [cytosol] + ATP [cytosol] + Cys-Gly [extracellular space] -> ADP [cytosol] + Phosphate [cytosol] + H+ [cytosol] + Cys-Gly [cytosol] | several | 3.6.3.23 | bin28.fa_assembly.RAST.CDS.1133_mRNA and bin28.fa_assembly.RAST.CDS.1133 | -
rxn05317_c0: Transport of deoxyadenosine, extracellular | H+ [extracellular space] + Deoxyadenosine [extracellular space] <-> H+ [cytosol] + Deoxyadenosine [cytosol] | several | - | bin28.fa_assembly.RAST.CDS.5_mRNA and bin28.fa_assembly.RAST.CDS.5 | -
rxn05199_c0: Uridine permease | H+ [extracellular space] + Uridine [extracellular space] <-> H+ [cytosol] + Uridine [cytosol] | several | - | bin28.fa_assembly.RAST.CDS.5_mRNA and bin28.fa_assembly.RAST.CDS.5 | -
rxn05205_c0: Transport of deoxycytidine, extracellular | H+ [extracellular space] + Deoxycytidine [extracellular space] <-> H+ [cytosol] + Deoxycytidine [cytosol] | several | - | bin28.fa_assembly.RAST.CDS.5_mRNA and bin28.fa_assembly.RAST.CDS.5 | -
rxn05175_c0: spermidine transport via ABC system | H2O [cytosol] + ATP [cytosol] + Spermidine [extracellular space] -> ADP [cytosol] + Phosphate [cytosol] + H+ [cytosol] + Spermidine [cytosol] | several | 3.6.3.31 | bin28.fa_assembly.RAST.CDS.3272 and bin28.fa_assembly.RAST.CDS.3272_mRNA and bin28.fa_assembly.RAST.CDS.972_mRNA and bin28.fa_assembly.RAST.CDS.141_mRNA and bin28.fa_assembly.RAST.CDS.3508_mRNA and bin28.fa_assembly.RAST.CDS.3508 and bin28.fa_assembly.RAST.CDS.322_mRNA and bin28.fa_assembly.RAST.CDS.141 and bin28.fa_assembly.RAST.CDS.322 and bin28.fa_assembly.RAST.CDS.972 | -
rxn05163_c0: putrescine transport via ABC system | H2O [cytosol] + ATP [cytosol] + Putrescine [extracellular space] -> ADP [cytosol] + Phosphate [cytosol] + H+ [cytosol] + Putrescine [cytosol] | several | 3.6.3.31 | bin28.fa_assembly.RAST.CDS.3272 and bin28.fa_assembly.RAST.CDS.3272_mRNA and bin28.fa_assembly.RAST.CDS.972_mRNA and bin28.fa_assembly.RAST.CDS.141_mRNA and bin28.fa_assembly.RAST.CDS.3508_mRNA and bin28.fa_assembly.RAST.CDS.3508 and bin28.fa_assembly.RAST.CDS.322_mRNA and bin28.fa_assembly.RAST.CDS.141 and bin28.fa_assembly.RAST.CDS.322 and bin28.fa_assembly.RAST.CDS.972 | -
rxn05484_c0: acetoacetate transport via proton symport | H+ [extracellular space] + Acetoacetate [extracellular space] <-> H+ [cytosol] + Acetoacetate [cytosol] | several | - | bin28.fa_assembly.RAST.CDS.1727_mRNA and bin28.fa_assembly.RAST.CDS.2680 and bin28.fa_assembly.RAST.CDS.1727 and bin28.fa_assembly.RAST.CDS.2680_mRNA | -
rxn05683_c0: Butyrate transport via proton symport, reversible | H+ [extracellular space] + Butyrate [extracellular space] <-> H+ [cytosol] + Butyrate [cytosol] | several | - | bin28.fa_assembly.RAST.CDS.1727_mRNA and bin28.fa_assembly.RAST.CDS.2680 and bin28.fa_assembly.RAST.CDS.1727 and bin28.fa_assembly.RAST.CDS.2680_mRNA | -
rxn05579_c0: Glycine betaine transport via proton symport, reversible | H+ [extracellular space] + BET [extracellular space] <-> H+ [cytosol] + BET [cytosol] | several | 2.A.1.6.- | bin28.fa_assembly.RAST.CDS.1816_mRNA and bin28.fa_assembly.RAST.CDS.3328 and bin28.fa_assembly.RAST.CDS.1816 and bin28.fa_assembly.RAST.CDS.3328_mRNA | -
rxn05165_c0: nonpolar-amino-acid-transporting ATPase | H2O [cytosol] + ATP [cytosol] + L-Proline [extracellular space] -> ADP [cytosol] + Phosphate [cytosol] + H+ [cytosol] + L-Proline [cytosol] | several | 3.6.3.22 | bin28.fa_assembly.RAST.CDS.1374 and bin28.fa_assembly.RAST.CDS.1374_mRNA | -
rxn05226_c0: D-glucose transport via PEP:Pyr PTS | D-Glucose [extracellular space] + Phosphoenolpyruvate [cytosol] -> Pyruvate [cytosol] + D-glucose-6-phosphate [cytosol] | several | - | bin28.fa_assembly.RAST.CDS.1780_mRNA and bin28.fa_assembly.RAST.CDS.2041 and bin28.fa_assembly.RAST.CDS.1780 | -
rxn05179_c0: nonpolar-amino-acid-transporting ATPase | H2O [cytosol] + ATP [cytosol] + L-Isoleucine [extracellular space] -> ADP [cytosol] + Phosphate [cytosol] + H+ [cytosol] + L-Isoleucine [cytosol] | several | 3.6.3.22 | bin28.fa_assembly.RAST.CDS.3444 and bin28.fa_assembly.RAST.CDS.3444_mRNA | -
rxn05168_c0: nonpolar-amino-acid-transporting ATPase | H2O [cytosol] + ATP [cytosol] + L-Valine [extracellular space] -> ADP [cytosol] + Phosphate [cytosol] + H+ [cytosol] + L-Valine [cytosol] | several | 3.6.3.22 | bin28.fa_assembly.RAST.CDS.3444 and bin28.fa_assembly.RAST.CDS.3444_mRNA | -
rxn08070_c0: Adenosylcobalamin transport via ABC system (periplasm) | H2O [cytosol] + ATP [cytosol] + Calomide [extracellular space] -> ADP [cytosol] + Phosphate [cytosol] + H+ [cytosol] + Calomide [cytosol] | several | 3.6.3.33 | bin28.fa_assembly.RAST.CDS.777 | -
rxn08098_c0: D-alanyl-D-alanine (DalaDala) transport via ABC system (periplasm) | H2O [cytosol] + ATP [cytosol] + Ala-Ala [extracellular space] -> ADP [cytosol] + Phosphate [cytosol] + H+ [cytosol] + Ala-Ala [cytosol] | several | 3.6.3.23 | bin28.fa_assembly.RAST.CDS.1133_mRNA and bin28.fa_assembly.RAST.CDS.1133 | -
rxn05488_c0: acetate reversible transport via proton symport | Acetate [extracellular space] + H+ [extracellular space] <-> Acetate [cytosol] + H+ [cytosol] | several | 2.A.1.13.- | - | -